Pathway: Carbon metabolism - Vibrio alfacsensis
KEGG pathway vaf01200
Organism: Vibrio alfacsensis (Prokaryotes > Bacteria > other Gammaproteobacteria > Vibrio)
Projected from a reference pathway through KEGG orthologs, so not all of it need apply to this organism.
Class: Pathway map

[Citrate cycle (TCA cycle, Krebs cycle) (module M00009, complete in this genome)]
(1) Acetyl-CoA + Oxaloacetate <=> Citrate. Citrate + CoA <=> Acetyl-CoA + H2O + Oxaloacetate (R00351, EC 2.3.3.1, 2.3.3.5). Catalysed by citrate synthase: D1115_11030; 2-methylcitrate synthase: D1115_06920.
(2) Citrate => Isocitrate. Citrate <=> cis-Aconitate + H2O (R01325, EC 4.2.1.3). Catalysed by aconitate hydratase 2 / 2-methylisocitrate dehydratase: acnB (D1115_03150). Then: Isocitrate <=> cis-Aconitate + H2O (R01900, EC 4.2.1.3). Catalysed by aconitate hydratase 2 / 2-methylisocitrate dehydratase: acnB. Alternatively: Citrate <=> Isocitrate (R01324, EC 4.2.1.3). Catalysed by aconitate hydratase 2 / 2-methylisocitrate dehydratase: acnB.
(3) Isocitrate => 2-Oxoglutarate. Isocitrate + NADP+ <=> Oxalosuccinate + NADPH + H+ (R01899, EC 1.1.1.42). Catalysed by isocitrate dehydrogenase: D1115_05100. Then: Oxalosuccinate <=> 2-Oxoglutarate + CO2 (R00268, EC 1.1.1.42). Catalysed by isocitrate dehydrogenase: D1115_05100. Alternatively: Isocitrate + NADP+ <=> 2-Oxoglutarate + CO2 + NADPH + H+ (R00267, EC 1.1.1.42). Catalysed by isocitrate dehydrogenase: D1115_05100.
(4) 2-Oxoglutarate + Enzyme N6-(lipoyl)lysine => [Dihydrolipoyllysine-residue succinyltransferase] S-succinyldihydrolipoyllysine. 2-Oxoglutarate + Thiamin diphosphate <=> 3-Carboxy-1-hydroxypropyl-ThPP + CO2 (R00621, EC 1.2.4.2). Catalysed by 2-oxoglutarate dehydrogenase E1 component: sucA (D1115_11005). Then: 3-Carboxy-1-hydroxypropyl-ThPP + Enzyme N6-(lipoyl)lysine <=> [Dihydrolipoyllysine-residue succinyltransferase] S-succinyldihydrolipoyllysine + Thiamin diphosphate (R03316, EC 1.2.4.2). Catalysed by 2-oxoglutarate dehydrogenase E1 component: sucA. Alternatively: 2-Oxoglutarate + Enzyme N6-(lipoyl)lysine <=> [Dihydrolipoyllysine-residue succinyltransferase] S-succinyldihydrolipoyllysine + CO2 (R01700, EC 1.2.4.2). Catalysed by 2-oxoglutarate dehydrogenase E1 component: sucA.
(5) [Dihydrolipoyllysine-residue succinyltransferase] S-succinyldihydrolipoyllysine => Succinyl-CoA + Enzyme N6-(dihydrolipoyl)lysine. Succinyl-CoA + Enzyme N6-(dihydrolipoyl)lysine <=> CoA + [Dihydrolipoyllysine-residue succinyltransferase] S-succinyldihydrolipoyllysine (R02570, EC 2.3.1.61). Catalysed by 2-oxoglutarate dehydrogenase E2 component (dihydrolipoamide succinyltransferase): D1115_11000.
(6) Enzyme N6-(dihydrolipoyl)lysine => Enzyme N6-(lipoyl)lysine. Enzyme N6-(dihydrolipoyl)lysine + NAD+ <=> Enzyme N6-(lipoyl)lysine + NADH + H+ (R07618, EC 1.8.1.4). Catalysed by dihydrolipoyl dehydrogenase: lpdA (D1115_03065).
(7) Succinyl-CoA <=> Succinate. ATP + Succinate + CoA <=> ADP + Orthophosphate + Succinyl-CoA (R00405, EC 6.2.1.5). Catalysed by succinyl-CoA synthetase alpha subunit: D1115_10990; succinyl-CoA synthetase beta subunit: D1115_10995.
(8) Succinate <=> Fumarate. Quinone + Succinate <=> Hydroquinone + Fumarate (R02164, EC 1.3.5.1). Catalysed by succinate dehydrogenase flavoprotein subunit: D1115_11015; succinate dehydrogenase iron-sulfur subunit: D1115_11010; succinate dehydrogenase cytochrome b subunit: D1115_11025; succinate dehydrogenase membrane anchor subunit: sdhD (D1115_11020); succinate dehydrogenase flavoprotein subunit: frdA (D1115_01150); succinate dehydrogenase iron-sulfur subunit: D1115_01145; succinate dehydrogenase subunit C: frdC (D1115_01140); succinate dehydrogenase subunit D: frdD (D1115_01135).
(9) Fumarate <=> (S)-Malate. (S)-Malate <=> Fumarate + H2O (R01082, EC 4.2.1.2). Catalysed by fumarate hydratase, class I: D1115_09315.
(10) (S)-Malate <=> Oxaloacetate. (S)-Malate + NAD+ <=> Oxaloacetate + NADH + H+ (R00342, EC 1.1.1.37). Catalysed by malate dehydrogenase: D1115_13575.

[Glycolysis, core module involving three-carbon compounds (module M00002, complete in this genome)]
(1) Glycerone phosphate <=> D-Glyceraldehyde 3-phosphate. D-Glyceraldehyde 3-phosphate <=> Glycerone phosphate (R01015, EC 5.3.1.1). Catalysed by triosephosphate isomerase (TIM): D1115_13975.
(2) D-Glyceraldehyde 3-phosphate <=> 3-Phospho-D-glyceroyl phosphate. D-Glyceraldehyde 3-phosphate + Orthophosphate + NAD+ <=> 3-Phospho-D-glyceroyl phosphate + NADH + H+ (R01061, EC 1.2.1.12). Catalysed by glyceraldehyde 3-phosphate dehydrogenase (phosphorylating): gap (D1115_10505), D1115_20365.
(3) 3-Phospho-D-glyceroyl phosphate <=> 3-Phospho-D-glycerate. ATP + 3-Phospho-D-glycerate <=> ADP + 3-Phospho-D-glyceroyl phosphate (R01512, EC 2.7.2.3). Catalysed by phosphoglycerate kinase: D1115_02565.
(4) 3-Phospho-D-glycerate <=> 2-Phospho-D-glycerate. 2-Phospho-D-glycerate <=> 3-Phospho-D-glycerate (R01518, EC 5.4.2.12). Catalysed by 2,3-bisphosphoglycerate-independent phosphoglycerate mutase: D1115_01200.
(5) 2-Phospho-D-glycerate <=> Phosphoenolpyruvate. 2-Phospho-D-glycerate <=> Phosphoenolpyruvate + H2O (R00658, EC 4.2.1.11). Catalysed by enolase 1/2/3: D1115_02760.
(6) Phosphoenolpyruvate => Pyruvate. ATP + Pyruvate <=> ADP + Phosphoenolpyruvate (R00200, EC 2.7.1.40). Catalysed by pyruvate kinase: pykF (D1115_13420).

[Methylcitrate cycle (module M00982, complete in this genome)]
(1) Oxaloacetate + Propanoyl-CoA <=> 2-Methylcitrate. 2-Methylcitrate + CoA <=> Propanoyl-CoA + Oxaloacetate + H2O (R00931, EC 2.3.3.5). Catalysed by 2-methylcitrate synthase: D1115_06920.
(2) 2-Methylcitrate => 2-Methyl-trans-aconitate. 2-Methylcitrate <=> 2-Methyl-trans-aconitate + H2O (R11263, EC 4.2.1.117). Catalysed by 2-methylcitrate dehydratase (2-methyl-trans-aconitate forming): acnD (D1115_06925).
(3) 2-Methyl-trans-aconitate <=> (Z)-But-2-ene-1,2,3-tricarboxylate (R11264, EC 5.3.3.-). Catalysed by 2-methylaconitate isomerase: prpF (D1115_06930).
(4) (Z)-But-2-ene-1,2,3-tricarboxylate <=> (2S,3R)-3-Hydroxybutane-1,2,3-tricarboxylate. (2S,3R)-3-Hydroxybutane-1,2,3-tricarboxylate <=> (Z)-But-2-ene-1,2,3-tricarboxylate + H2O (R04425, EC 4.2.1.99). Catalysed by aconitate hydratase 2 / 2-methylisocitrate dehydratase: acnB.
(5) (2S,3R)-3-Hydroxybutane-1,2,3-tricarboxylate <=> Succinate. (2S,3R)-3-Hydroxybutane-1,2,3-tricarboxylate <=> Pyruvate + Succinate (R00409, EC 4.1.3.30). Catalysed by isocitrate/methylisocitrate lyase: D1115_12400; methylisocitrate lyase: D1115_06915.
(6) Succinate <=> Fumarate. Reaction R02164 (D1115_11015, D1115_11010, D1115_11025, sdhD, frdA, D1115_01145, frdC, frdD), as in step 8 of module M00009.
(7) Fumarate <=> (S)-Malate. Reaction R01082 (D1115_09315), as in step 9 of module M00009.
(8) (S)-Malate <=> Oxaloacetate. Reaction R00342 (D1115_13575), as in step 10 of module M00009.

[Pentose phosphate pathway, oxidative phase, glucose-6P => ribulose-5P (module M00006, complete in this genome)]
(1) beta-D-Glucose 6-phosphate => D-Glucono-1,5-lactone 6-phosphate. beta-D-Glucose 6-phosphate + NADP+ <=> D-Glucono-1,5-lactone 6-phosphate + NADPH + H+ (R02736, EC 1.1.1.363, 1.1.1.49). Catalysed by glucose-6-phosphate 1-dehydrogenase: D1115_06780. Alternatively: beta-D-Glucose 6-phosphate + NAD+ <=> D-Glucono-1,5-lactone 6-phosphate + NADH + H+ (R10907, EC 1.1.1.363). Catalysed by glucose-6-phosphate 1-dehydrogenase: D1115_06780.
(2) D-Glucono-1,5-lactone 6-phosphate => 6-Phospho-D-gluconate. D-Glucono-1,5-lactone 6-phosphate + H2O <=> 6-Phospho-D-gluconate (R02035, EC 3.1.1.31). Catalysed by 6-phosphogluconolactonase: pgl (D1115_06785); 6-phosphogluconolactonase: D1115_17420.
(3) 6-Phospho-D-gluconate => D-Ribulose 5-phosphate. 6-Phospho-D-gluconate + NADP+ <=> D-Ribulose 5-phosphate + CO2 + NADPH + H+ (R01528, EC 1.1.1.44). Catalysed by 6-phosphogluconate dehydrogenase: gnd (D1115_06790). Alternatively: 6-Phospho-D-gluconate + NAD+ <=> D-Ribulose 5-phosphate + CO2 + NADH + H+ (R10221, EC 1.1.1.343). Catalysed by 6-phosphogluconate dehydrogenase: gnd.

[Entner-Doudoroff pathway, glucose-6P => glyceraldehyde-3P + pyruvate (module M00008, complete in this genome)]
(1) beta-D-Glucose 6-phosphate => D-Glucono-1,5-lactone 6-phosphate. Reaction R02736 (D1115_06780), as in step 1 of module M00006.
(2) D-Glucono-1,5-lactone 6-phosphate => 6-Phospho-D-gluconate. Reaction R02035 (pgl, D1115_17420), as in step 2 of module M00006.
(3) 6-Phospho-D-gluconate => 2-Dehydro-3-deoxy-6-phospho-D-gluconate. 6-Phospho-D-gluconate <=> 2-Dehydro-3-deoxy-6-phospho-D-gluconate + H2O (R02036, EC 4.2.1.12). Catalysed by phosphogluconate dehydratase: D1115_14855.
(4) 2-Dehydro-3-deoxy-6-phospho-D-gluconate <=> D-Glyceraldehyde 3-phosphate + Pyruvate (R05605, EC 4.1.2.14). Catalysed by 2-dehydro-3-deoxyphosphogluconate aldolase / (4S)-4-hydroxy-2-oxoglutarate aldolase: D1115_05505, D1115_14840, D1115_15495, D1115_22245.

[Glycine cleavage system (module M00621, complete in this genome)]
(1) Glycine + Lipoylprotein <=> [Protein]-S8-aminomethyldihydrolipoyllysine + CO2 (R03425, EC 1.4.4.2). Catalysed by glycine cleavage system P protein (glycine dehydrogenase): gcvP (D1115_18475).
(2) [Protein]-S8-aminomethyldihydrolipoyllysine + Tetrahydrofolate <=> Dihydrolipoylprotein + 5,10-Methylenetetrahydrofolate + Ammonia (R04125, EC 2.1.2.10). Catalysed by glycine cleavage system T protein (aminomethyltransferase): gcvT (D1115_18495).
(3) Dihydrolipoylprotein => Lipoylprotein. Dihydrolipoylprotein + NAD+ <=> Lipoylprotein + NADH + H+ (R03815, EC 1.8.1.4). Catalysed by dihydrolipoyl dehydrogenase: lpdA.
(4) From the substrate of step 2: Glycine + Tetrahydrofolate => Ammonia + 5,10-Methylenetetrahydrofolate. Glycine + Tetrahydrofolate + NAD+ <=> 5,10-Methylenetetrahydrofolate + Ammonia + CO2 + NADH + H+ (R01221, EC 1.4.1.27). Catalysed by glycine cleavage system P protein (glycine dehydrogenase): gcvP; dihydrolipoyl dehydrogenase: lpdA; glycine cleavage system T protein (aminomethyltransferase): gcvT; glycine cleavage system H protein: D1115_18480.

[Cysteine biosynthesis, serine => cysteine (module M00021, complete in this genome)]
(1) L-Serine => O-Acetyl-L-serine. L-Serine + Acetyl-CoA <=> O-Acetyl-L-serine + CoA (R00586, EC 2.3.1.30). Catalysed by serine O-acetyltransferase: D1115_01180.
(2) O-Acetyl-L-serine + Hydrogen sulfide => L-Cysteine. O-Acetyl-L-serine + Hydrogen sulfide <=> L-Cysteine + Acetate (R00897, EC 2.5.1.47). Catalysed by cysteine synthase: D1115_04805.

[Phosphate acetyltransferase-acetate kinase pathway, acetyl-CoA => acetate (module M00579, complete in this genome)]
(1) Acetyl-CoA <=> Acetyl phosphate. Acetyl-CoA + Orthophosphate <=> CoA + Acetyl phosphate (R00230, EC 2.3.1.8). Catalysed by phosphate acetyltransferase: D1115_10180.
(2) Acetyl phosphate <=> Acetate. ATP + Acetate <=> ADP + Acetyl phosphate (R00315, EC 2.7.2.1). Catalysed by acetate kinase: D1115_10175.

[Reductive pentose phosphate cycle (Calvin cycle) (module M00165, partly present)]
(1) CO2 + D-Ribulose 1,5-bisphosphate => 3-Phospho-D-glycerate. Reaction R00024. No gene is listed for this step.
(2) 3-Phospho-D-glycerate <=> 3-Phospho-D-glyceroyl phosphate. Reaction R01512 (D1115_02565), as in step 3 of module M00002.
(3) 3-Phospho-D-glyceroyl phosphate <=> D-Glyceraldehyde 3-phosphate. Reaction R01061 (gap, D1115_20365), as in step 2 of module M00002.
(4) D-Glyceraldehyde 3-phosphate <=> Glycerone phosphate. Reaction R01015 (D1115_13975), as in step 1 of module M00002.
(5) D-Glyceraldehyde 3-phosphate + Glycerone phosphate <=> D-Fructose 1,6-bisphosphate. D-Fructose 1,6-bisphosphate <=> Glycerone phosphate + D-Glyceraldehyde 3-phosphate (R01068, EC 4.1.2.13). Catalysed by fructose-bisphosphate aldolase, class II: D1115_02570.
(6) D-Fructose 1,6-bisphosphate => D-Fructose 6-phosphate. D-Fructose 1,6-bisphosphate + H2O <=> D-Fructose 6-phosphate + Orthophosphate (R00762, EC 3.1.3.11). Catalysed by fructose-1,6-bisphosphatase II: glpX (D1115_13945); fructose-1,6-bisphosphatase I: D1115_13630.
(7) D-Fructose 6-phosphate + D-Glyceraldehyde 3-phosphate <=> D-Erythrose 4-phosphate + D-Xylulose 5-phosphate (R01067, EC 2.2.1.1). Catalysed by transketolase: tkt (D1115_02555), tkt (D1115_17590).
(8) D-Erythrose 4-phosphate + Glycerone phosphate => Sedoheptulose 1,7-bisphosphate. Sedoheptulose 1,7-bisphosphate <=> Glycerone phosphate + D-Erythrose 4-phosphate (R01829, EC 4.1.2.13). Catalysed by fructose-bisphosphate aldolase, class II: D1115_02570.
(9) From the product of step 7: D-Erythrose 4-phosphate + D-Fructose 6-phosphate <=> Sedoheptulose 7-phosphate + D-Glyceraldehyde 3-phosphate. Reaction R08575. No gene is listed for this step.
(10) From the product of step 8: Sedoheptulose 1,7-bisphosphate => Sedoheptulose 7-phosphate. Reaction R01845. No gene is listed for this step.
(11) Sedoheptulose 7-phosphate + D-Glyceraldehyde 3-phosphate <=> D-Ribose 5-phosphate + D-Xylulose 5-phosphate (R01641, EC 2.2.1.1). Catalysed by transketolase: tkt.
(12) D-Ribose 5-phosphate <=> D-Ribulose 5-phosphate (R01056, EC 5.3.1.6). Catalysed by ribose 5-phosphate isomerase A: rpiA (D1115_02610).
(13) From the product of step 11: D-Xylulose 5-phosphate <=> D-Ribulose 5-phosphate. D-Ribulose 5-phosphate <=> D-Xylulose 5-phosphate (R01529, EC 5.1.3.1). Catalysed by ribulose-phosphate 3-epimerase: D1115_01685.
(14) D-Ribulose 5-phosphate => D-Ribulose 1,5-bisphosphate. ATP + D-Ribulose 5-phosphate <=> ADP + D-Ribulose 1,5-bisphosphate (R01523, EC 2.7.1.19). Catalysed by phosphoribulokinase: D1115_01435.

[Glycolysis (Embden-Meyerhof pathway), glucose => pyruvate (module M00001, partly present)]
(1) alpha-D-Glucose => alpha-D-Glucose 6-phosphate. Reaction R01786 or R02189 or R09085. No gene is listed for this step.
(2) alpha-D-Glucose 6-phosphate <=> D-Fructose 6-phosphate (R13199, EC 5.3.1.9). Catalysed by glucose-6-phosphate isomerase: D1115_01735.
(3) D-Fructose 6-phosphate => D-Fructose 1,6-bisphosphate. ATP + D-Fructose 6-phosphate <=> ADP + D-Fructose 1,6-bisphosphate (R00756, EC 2.7.1.11). Catalysed by 6-phosphofructokinase 1: pfkA (D1115_01090).
(4) D-Fructose 1,6-bisphosphate <=> Glycerone phosphate + D-Glyceraldehyde 3-phosphate. Reaction R01068 (D1115_02570), as in step 5 of module M00165.
(5) Glycerone phosphate <=> D-Glyceraldehyde 3-phosphate. Reaction R01015 (D1115_13975), as in step 1 of module M00002.
(6) D-Glyceraldehyde 3-phosphate <=> 3-Phospho-D-glyceroyl phosphate. Reaction R01061 (gap, D1115_20365), as in step 2 of module M00002.
(7) 3-Phospho-D-glyceroyl phosphate <=> 3-Phospho-D-glycerate. Reaction R01512 (D1115_02565), as in step 3 of module M00002.
(8) 3-Phospho-D-glycerate <=> 2-Phospho-D-glycerate. Reaction R01518 (D1115_01200), as in step 4 of module M00002.
(9) 2-Phospho-D-glycerate <=> Phosphoenolpyruvate. Reaction R00658 (D1115_02760), as in step 5 of module M00002.
(10) Phosphoenolpyruvate => Pyruvate. Reaction R00200 (pykF), as in step 6 of module M00002.

[Photorespiration (module M00532, partly present)]
(1) D-Ribulose 1,5-bisphosphate => 2-Phosphoglycolate + 3-Phospho-D-glycerate. Reaction R03140. No gene is listed for this step.
(2) 2-Phosphoglycolate => Glycolate. Reaction R01334. No gene is listed for this step.
(3) Glycolate + Oxygen => Glyoxylate + Hydrogen peroxide. Reaction R00475. No gene is listed for this step.
(4) Hydrogen peroxide => Oxygen. 2 Hydrogen peroxide <=> Oxygen + 2 H2O (R00009, EC 1.11.1.6). Catalysed by catalase: D1115_20890.
(5) From the product of step 3: Glyoxylate + L-Glutamate => 2-Oxoglutarate + Glycine. Glycine + 2-Oxoglutarate <=> Glyoxylate + L-Glutamate (R00372, EC 2.6.1.44). Catalysed by alanine-glyoxylate transaminase / serine-glyoxylate transaminase / serine-pyruvate transaminase: D1115_01870.
- Alternative to step 5: Glyoxylate => Glycine. L-Alanine + Glyoxylate <=> Pyruvate + Glycine (R00369, EC 2.6.1.44). Catalysed by alanine-glyoxylate transaminase / serine-glyoxylate transaminase / serine-pyruvate transaminase: D1115_01870.
(6) Glycine => L-Serine. 5,10-Methylenetetrahydrofolate + Glycine + H2O <=> Tetrahydrofolate + L-Serine (R00945, EC 2.1.2.1). Catalysed by glycine hydroxymethyltransferase: D1115_11700, D1115_18485.
(7) L-Serine + Glyoxylate <=> Hydroxypyruvate + Glycine (R00588, EC 2.6.1.45). Catalysed by alanine-glyoxylate transaminase / serine-glyoxylate transaminase / serine-pyruvate transaminase: D1115_01870.
(8) Hydroxypyruvate => D-Glycerate. D-Glycerate + NAD+ <=> Hydroxypyruvate + NADH + H+ (R01388, EC 1.1.1.29). Catalysed by glycerate dehydrogenase: D1115_02055.
(9) D-Glycerate => 3-Phospho-D-glycerate. Reaction R01514. No gene is listed for this step.
(10) From the product of step 7: Glycine => Ammonia. Reaction R01221 (gcvP, lpdA, gcvT, D1115_18480), as in step 4 of module M00621.

[Serine biosynthesis, glycerate-3P => serine (module M00020, partly present)]
(1) 3-Phospho-D-glycerate => 3-Phosphonooxypyruvate. 3-Phospho-D-glycerate + NAD+ <=> 3-Phosphonooxypyruvate + NADH + H+ (R01513, EC 1.1.1.95). Catalysed by D-3-phosphoglycerate dehydrogenase / 2-oxoglutarate reductase: D1115_02605.
(2) 3-Phosphonooxypyruvate => O-Phospho-L-serine. O-Phospho-L-serine + 2-Oxoglutarate <=> 3-Phosphonooxypyruvate + L-Glutamate (R04173, EC 2.6.1.52). Catalysed by phosphoserine aminotransferase: D1115_06195.
(3) O-Phospho-L-serine => L-Serine. Reaction R00582. No gene is listed for this step.

[C4-dicarboxylic acid cycle, phosphoenolpyruvate carboxykinase type (module M00170, partly present)]
(1) Phosphoenolpyruvate => Oxaloacetate. Orthophosphate + Oxaloacetate <=> H2O + Phosphoenolpyruvate + CO2 (R00345, EC 4.1.1.31). Catalysed by phosphoenolpyruvate carboxylase: D1115_01585.
(2) Oxaloacetate <=> L-Aspartate. Reaction R00355. No gene is listed for this step.
(3) L-Aspartate <=> Oxaloacetate. Reaction R00355. No gene is listed for this step.
(4) Oxaloacetate => Phosphoenolpyruvate. ATP + Oxaloacetate <=> ADP + Phosphoenolpyruvate + CO2 (R00341, EC 4.1.1.49). Catalysed by phosphoenolpyruvate carboxykinase (ATP): pckA (D1115_14605).

[Further reactions]
- Acetyl-CoA => Malonyl-CoA. ATP + Acetyl-CoA + HCO3- <=> ADP + Orthophosphate + Malonyl-CoA (R00742, EC 6.4.1.2). Catalysed by acetyl-CoA carboxylase, biotin carboxylase subunit: accC (D1115_00980); acetyl-CoA carboxylase carboxyl transferase subunit alpha: accA (D1115_04105); acetyl-CoA carboxylase carboxyl transferase subunit beta: D1115_04705; acetyl-CoA carboxylase biotin carboxyl carrier protein: D1115_00985.
- 3-Hydroxypropionyl-CoA => Propenoyl-CoA. 3-Hydroxypropionyl-CoA <=> Propenoyl-CoA + H2O (R03045, EC 4.2.1.17). Catalysed by 3-hydroxyacyl-CoA dehydrogenase / enoyl-CoA hydratase / 3-hydroxybutyryl-CoA epimerase: fadJ (D1115_04575); 3-hydroxyacyl-CoA dehydrogenase / enoyl-CoA hydratase / 3-hydroxybutyryl-CoA epimerase / enoyl-CoA isomerase: fadB (D1115_00135).
- Crotonoyl-CoA <=> (S)-3-Hydroxybutanoyl-CoA. (S)-3-Hydroxybutanoyl-CoA <=> Crotonoyl-CoA + H2O (R03026, EC 4.2.1.17). Catalysed by 3-hydroxyacyl-CoA dehydrogenase / enoyl-CoA hydratase / 3-hydroxybutyryl-CoA epimerase: fadJ; 3-hydroxyacyl-CoA dehydrogenase / enoyl-CoA hydratase / 3-hydroxybutyryl-CoA epimerase / enoyl-CoA isomerase: fadB.
- (S)-3-Hydroxybutanoyl-CoA <=> Acetoacetyl-CoA. (S)-3-Hydroxybutanoyl-CoA + NAD+ <=> Acetoacetyl-CoA + NADH + H+ (R01975, EC 1.1.1.35). Catalysed by 3-hydroxyacyl-CoA dehydrogenase / enoyl-CoA hydratase / 3-hydroxybutyryl-CoA epimerase: fadJ; 3-hydroxyacyl-CoA dehydrogenase / enoyl-CoA hydratase / 3-hydroxybutyryl-CoA epimerase / enoyl-CoA isomerase: fadB.
- Acetoacetyl-CoA <=> Acetyl-CoA. 2 Acetyl-CoA <=> CoA + Acetoacetyl-CoA (R00238, EC 2.3.1.16, 2.3.1.9). Catalysed by acetyl-CoA C-acetyltransferase: D1115_20275, D1115_22700, D1115_23190.
- Pyruvate => Phosphoenolpyruvate. ATP + Pyruvate + H2O <=> AMP + Phosphoenolpyruvate + Orthophosphate (R00199, EC 2.7.9.2). Catalysed by pyruvate, water dikinase: D1115_21305.
- Acetoacetyl-CoA <=> (R)-3-Hydroxybutanoyl-CoA. (R)-3-Hydroxybutanoyl-CoA + NADP+ <=> Acetoacetyl-CoA + NADPH + H+ (R01977, EC 1.1.1.36). Catalysed by acetoacetyl-CoA reductase: D1115_20280.
- (S)-Malate <=> Pyruvate. (S)-Malate + NAD+ <=> Pyruvate + CO2 + NADH + H+ (R00214, EC 1.1.1.38). Catalysed by malate dehydrogenase (oxaloacetate-decarboxylating): D1115_06260.
- Acetate => Acetyl-CoA. ATP + Acetate + CoA <=> AMP + Diphosphate + Acetyl-CoA (R00235, EC 6.2.1.1). Catalysed by acetyl-CoA synthetase: acs (D1115_00995).
- Formate + Tetrahydrofolate => 10-Formyltetrahydrofolate. Tetrahydrofolate + Formate + ATP <=> ADP + Orthophosphate + 10-Formyltetrahydrofolate (R00943, EC 6.3.4.3). Catalysed by formate--tetrahydrofolate ligase: D1115_18590.
- 10-Formyltetrahydrofolate => 5,10-Methenyltetrahydrofolate. 5,10-Methenyltetrahydrofolate + H2O <=> 10-Formyltetrahydrofolate + H+ (R01655, EC 3.5.4.9). Catalysed by methylenetetrahydrofolate dehydrogenase (NADP+) / methenyltetrahydrofolate cyclohydrolase: folD (D1115_10860).
- 5,10-Methenyltetrahydrofolate => 5,10-Methylenetetrahydrofolate. 5,10-Methylenetetrahydrofolate + NADP+ <=> 5,10-Methenyltetrahydrofolate + NADPH (R01220, EC 1.5.1.5). Catalysed by methylenetetrahydrofolate dehydrogenase (NADP+) / methenyltetrahydrofolate cyclohydrolase: folD.
- 5,10-Methylenetetrahydrofolate => 5-Methyltetrahydrofolate. 5-Methyltetrahydrofolate + NAD+ <=> 5,10-Methylenetetrahydrofolate + NADH + H+ (R07168, EC 1.5.1.54). Catalysed by methylenetetrahydrofolate reductase (NADH): D1115_01575.
- 2-Dehydro-3-deoxy-D-gluconate => 2-Dehydro-3-deoxy-6-phospho-D-gluconate. ATP + 2-Dehydro-3-deoxy-D-gluconate <=> ADP + 2-Dehydro-3-deoxy-6-phospho-D-gluconate (R01541, EC 2.7.1.45). Catalysed by 2-dehydro-3-deoxygluconokinase: D1115_05500, D1115_15490, D1115_22240.
- (S)-Malate <=> Pyruvate + CO2. (S)-Malate + NADP+ <=> Pyruvate + CO2 + NADPH + H+ (R00216, EC 1.1.1.40). Catalysed by malate dehydrogenase (oxaloacetate-decarboxylating)(NADP+): D1115_01555.
- D-Ribose 5-phosphate <=> 5-Phospho-alpha-D-ribose 1-diphosphate. ATP + D-Ribose 5-phosphate <=> AMP + 5-Phospho-alpha-D-ribose 1-diphosphate (R01049, EC 2.7.6.1). Catalysed by ribose-phosphate pyrophosphokinase: D1115_11480.
- Isocitrate => Glyoxylate. Isocitrate <=> Succinate + Glyoxylate (R00479, EC 4.1.3.1). Catalysed by isocitrate/methylisocitrate lyase: D1115_12400.
- Pyruvate => Acetyl-CoA. Pyruvate + CoA + NAD+ <=> Acetyl-CoA + CO2 + NADH + H+ (R00209, EC 1.2.1.104). Catalysed by pyruvate dehydrogenase E1 component: aceE (D1115_03055); dihydrolipoyl dehydrogenase: lpdA; pyruvate dehydrogenase E2 component (dihydrolipoyllysine-residue acetyltransferase): D1115_03060.
- Crotonoyl-CoA => Butanoyl-CoA. Butanoyl-CoA + NAD+ <=> Crotonoyl-CoA + NADH + H+ (R01171, EC 1.3.1.44). Catalysed by enoyl-[acyl-carrier protein] reductase / trans-2-enoyl-CoA reductase (NAD+): D1115_06115, D1115_18770.
- 2-Oxoglutarate => Succinyl-CoA. 2-Oxoglutarate + CoA + NAD+ <=> Succinyl-CoA + CO2 + NADH + H+ (R08549, EC 1.2.1.105). Catalysed by 2-oxoglutarate dehydrogenase E1 component: sucA; dihydrolipoyl dehydrogenase: lpdA; 2-oxoglutarate dehydrogenase E2 component (dihydrolipoamide succinyltransferase): D1115_11000.
- alpha-D-Glucose 6-phosphate <=> beta-D-Fructose 6-phosphate (R02740, EC 5.3.1.9). Catalysed by glucose-6-phosphate isomerase: D1115_01735.
- L-Serine => Ammonia + Pyruvate. L-Serine <=> Pyruvate + Ammonia (R00220, EC 4.3.1.17, 4.3.1.19). Catalysed by L-serine dehydratase: D1115_09335, D1115_16565; threonine dehydratase: ilvA (D1115_15200).
- Formate => CO2. Formate + NAD+ <=> H+ + CO2 + NADH (R00519, EC 1.17.1.9). Catalysed by formate dehydrogenase major subunit: D1115_07345, D1115_20990; formate dehydrogenase iron-sulfur subunit: D1115_07340; formate dehydrogenase subunit gamma: D1115_07335.
- D-Gluconic acid => 6-Phospho-D-gluconate. ATP + D-Gluconic acid <=> ADP + 6-Phospho-D-gluconate (R01737, EC 2.7.1.12). Catalysed by gluconokinase: D1115_14850.
- Formaldehyde => Formate. S-Formylglutathione + H2O <=> Formate + Glutathione (R00527, EC 3.1.2.12). Catalysed by S-formylglutathione hydrolase: fghA (D1115_15905).
- Formaldehyde => Formate. S-(Hydroxymethyl)glutathione + NAD+ <=> S-Formylglutathione + NADH + H+ (R06983, EC 1.1.1.284). Catalysed by S-(hydroxymethyl)glutathione dehydrogenase / alcohol dehydrogenase: D1115_15910.

[Modules complete in this genome]
- Cysteine biosynthesis, serine => cysteine (M00021)
- Citrate cycle, first carbon oxidation, oxaloacetate => 2-oxoglutarate (M00010)
- Citrate cycle, second carbon oxidation, 2-oxoglutarate => oxaloacetate (M00011)
- Glyoxylate cycle (M00012)
- Glycolysis, core module involving three-carbon compounds (M00002)
- PRPP biosynthesis, ribose-5P => PRPP (M00005)
- Pentose phosphate pathway, oxidative phase, glucose-6P => ribulose-5P (M00006)
- Entner-Doudoroff pathway, glucose-6P => glyceraldehyde-3P + pyruvate (M00008)
- Citrate cycle (TCA cycle, Krebs cycle) (M00009)
- Glycine cleavage system (M00621)
- Phosphate acetyltransferase-acetate kinase pathway, acetyl-CoA => acetate (M00579)
- CAM (Crassulacean acid metabolism), dark (M00168)
- Pyruvate oxidation, pyruvate => acetyl-CoA (M00307)
- Methylcitrate cycle (M00982)
